Reactions with no subsystem in Phocaeicola plebeius DSM 17135 (part 8 of 11)
Subsystem of communityA_484018_6_modelXA_1000569_4_model (LuisSoares/MMinte), a genome-scale metabolic model of Phocaeicola plebeius DSM 17135. It holds 1976 reactions and 1209 genes.

1301. CoA apo acyl carrier protein pantetheinephosphotransferase
   CoA + apo ACP <-> Adenosine 3 5 bisphosphate + ACP  (cytosol_0)
   Genes: fig|1000569.4.peg.1205

1302. Adenosine 3 5 bisphosphate 3 phosphohydrolase
   H2O + Adenosine 3 5 bisphosphate -> Phosphate + AMP  (cytosol_0)
   Genes: unknown gene

1303. 12 methyl tetra decanoyl ACP acyl carrier protein transferase
   CoA + 2 H + 12 methyl tetra decanoyl ACP <-> fa4coa + ACP  (cytosol_0)
   Genes: fig|1000569.4.peg.1081

1304. 12 methyl tridecanoyl ACP acyl carrier protein transferase
   CoA + 2 H + 12 methyl tridecanoyl ACP <-> fa1coa + ACP  (cytosol_0)
   Genes: fig|1000569.4.peg.1081

1305. acetyl CoA acyl carrier protein S acetyltransferase
   Acetyl CoA + ACP <-> CoA + Acetyl ACP  (cytosol_0)
   Genes: ((fig|1000569.4.peg.1082) and (fig|1000569.4.peg.1077)) or RefSeq.1000569.4.NZ_AFUG01000021.CDS.55901.57082.rev

1306. Acyl acyl carrier protein malonyl acyl carrier protein C acyltransferase decarboxylating
   Malonyl acyl carrierprotein + Acetyl ACP -> CO2 + Acetoacetyl ACP + ACP  (cytosol_0)
   Genes: ((fig|1000569.4.peg.1082) and (fig|1000569.4.peg.1077)) or RefSeq.1000569.4.NZ_AFUG01000021.CDS.55901.57082.rev

1307. 3R 3 Hydroxybutanoyl acyl carrier protein NADP oxidoreductase
   NADP + R 3 Hydroxybutanoyl acyl carrier protein <-> NADPH + Acetoacetyl ACP  (cytosol_0)
   Genes: ((fig|1000569.4.peg.939) or (fig|1000569.4.peg.1080)) or RefSeq.1000569.4.NZ_AFUG01000035.CDS.104612.105355.rev or RefSeq.1000569.4.NZ_AFUG01000021.CDS.55901.57082.rev

1308. Fatty acid biosynthesis n C18 0
   16 NADPH + 15 H + Acetoacetyl ACP + 7 Malonyl acyl carrierprotein -> 8 H2O + 16 NADP + 7 CO2 + 7 ACP + Octadecanoyl ACP  (cytosol_0)
   Genes: unknown gene

1309. 15 methyl hexa decanoyl ACP acyl carrier protein transferase
   CoA + 2 H + 15 methyl hexa decanoyl ACP <-> fa11coa + ACP  (cytosol_0)
   Genes: fig|1000569.4.peg.1081

1310. isoheptadecanoyl 1 acylglycerol 3 phosphate O acyltransferase
   fa11coa + 1 isoheptadecanoyl sn glycerol 3 phosphate -> CoA + H + 1 2 diisoheptadecanoyl sn glycerol 3 phosphate  (cytosol_0)
   Genes: unknown gene

1311. isoheptadecanoyl phosphatidate cytidylyltransferase
   CTP + 1 2 diisoheptadecanoyl sn glycerol 3 phosphate <-> PPi + H + CDP 1 2 diisoheptadecanoylglycerol  (cytosol_0)
   Genes: (fig|1000569.4.peg.492) or RefSeq.1000569.4.NZ_AFUG01000011.CDS.29219.30046.rev

1312. isoheptadecanoyl CDPdiacylglycerol serine O phosphatidyltransferase
   L Serine + CDP 1 2 diisoheptadecanoylglycerol -> CMP + 2 H + Diisoheptadecanoylphosphatidylserine  (cytosol_0)
   Genes: fig|1000569.4.peg.1145

1313. isoheptadecanoyl phosphatidylserine decarboxylase
   2 H + Diisoheptadecanoylphosphatidylserine <-> CO2 + Diisoheptadecanoylphosphatidylethanolamine  (cytosol_0)
   Genes: RefSeq.1000569.4.NZ_AFUG01000036.CDS.59081.59719.rev or (fig|1000569.4.peg.1146)

1314. isoheptadecanoyl CDPdiacylglycerol sn glycerol 3 phosphate 3 phosphatidyltransferase
   Glycerol 3 phosphate + CDP 1 2 diisoheptadecanoylglycerol -> CMP + Diisoheptadecanoylphosphatidylglycerophosphate  (cytosol_0)
   Genes: unknown gene

1315. isoheptadecanoyl Phosphatidylglycerophosphate phosphohydrolase
   H2O + Diisoheptadecanoylphosphatidylglycerophosphate -> Phosphate + H + Diisoheptadecanoylphosphatidylglycerol  (cytosol_0)
   Genes: unknown gene

1316. isoheptadecanoyl cardiolipin synthase
   2 Diisoheptadecanoylphosphatidylglycerol -> Glycerol + Isoheptadecanoylcardiolipin B subtilis  (cytosol_0)
   Genes: unknown gene

1317. ATP glycerol 3 phosphotransferase
   ATP + Glycerol <-> ADP + H + Glycerol 3 phosphate  (cytosol_0)
   Genes: (fig|1000569.4.peg.1501) or RefSeq.1000569.4.NZ_AFUG01000049.CDS.77619.79121.rev

1318. sn glycerol 3 phosphate ubiquinone oxidoreductase
   Glycerol 3 phosphate + Q <-> Glycerone phosphate + QH2  (cytosol_0)
   Genes: fig|1000569.4.peg.1499

1319. D glyceraldehyde 3 phosphate aldose ketose isomerase
   Glyceraldehyde3 phosphate <-> Glycerone phosphate  (cytosol_0)
   Genes: fig|1000569.4.peg.35

1320. Sedoheptulose 1 7 bisphosphate D glyceraldehyde 3 phosphate lyase
   Sedoheptulose 1 7 bisphosphate <-> Glycerone phosphate + D Erythrose4 phosphate  (cytosol_0)
   Genes: fig|1000569.4.peg.626

1321. D fructose 1 6 bisphosphate D glyceraldehyde 3 phosphate lyase glycerone phosphate forming
   D fructose 1 6 bisphosphate <-> Glycerone phosphate + Glyceraldehyde3 phosphate  (cytosol_0)
   Genes: fig|1000569.4.peg.626

1322. D Fructose 1 phosphate D glyceraldehyde 3 phosphate lyase
   D fructose 1 phosphate <-> Glycerone phosphate + D Glyceraldehyde  (cytosol_0)
   Genes: fig|1000569.4.peg.626

1323. Acyl CoA glycerone phosphate O acyltransferase
   Glycerone phosphate + Acyl CoA <-> CoA + Acylglycerone phosphate  (cytosol_0)
   Genes: (fig|1000569.4.peg.665) or RefSeq.1000569.4.NZ_AFUG01000021.CDS.19907.20446.rev

1324. sn Glycerol 3 phosphate acceptor 2 oxidoreductase
   FAD + H + Glycerol 3 phosphate <-> Glycerone phosphate + FADH2  (cytosol_0)
   Genes: fig|1000569.4.peg.1499

1325. sn glycerol 3 phosphate quinone oxidoreductase
   Glycerol 3 phosphate + Chinone <-> Glycerone phosphate + Quinol  (cytosol_0)
   Genes: fig|1000569.4.peg.1499

1326. Glycerol NAD oxidoreductase
   NAD + Glycerol <-> NADH + H + D Glyceraldehyde  (cytosol_0)
   Genes: (fig|1000569.4.peg.366) or (fig|1000569.4.peg.1437) or (fig|1000569.4.peg.365)

1327. D Glyceraldehyde NAD oxidoreductase
   H2O + NAD + D Glyceraldehyde -> NADH + 2 H + Glycerate  (cytosol_0)
   Genes: fig|1000569.4.peg.30

1328. ATP R glycerate 3 phosphotransferase
   ATP + Glycerate <-> ADP + H + 3 Phosphoglycerate  (cytosol_0)
   Genes: (fig|1000569.4.peg.586) or (fig|1000569.4.peg.947)

1329. ATP 3 phospho D glycerate 1 phosphotransferase
   ATP + 3 Phosphoglycerate <-> ADP + 1 3 Bisphospho D glycerate  (cytosol_0)
   Genes: RefSeq.1000569.4.NZ_AFUG01000004.CDS.3245.4423.rev or (fig|1000569.4.peg.36)

1330. D glyceraldehyde 3 phosphate NAD oxidoreductase phosphorylating
   NAD + Phosphate + Glyceraldehyde3 phosphate <-> NADH + H + 1 3 Bisphospho D glycerate  (cytosol_0)
   Genes: (fig|1000569.4.peg.37) or (fig|1000569.4.peg.310) or (fig|1000569.4.peg.40) or (fig|1000569.4.peg.1209)

1331. 3 phospho D glyceroyl phosphate alpha D glucose 1 phosphate 6 phosphotransferase
   H + Glucose 1 phosphate + 1 3 Bisphospho D glycerate <-> 3 Phosphoglycerate + alpha D glucose 1 6 biphosphate  (cytosol_0)
   Genes: (fig|1000569.4.peg.896) or RefSeq.1000569.4.NZ_AFUG01000032.CDS.25970.26932.fwd

1332. 2 Phospho D glycerate 2 3 phosphomutase
   2 Phospho D glycerate <-> 3 Phosphoglycerate  (cytosol_0)
   Genes: (fig|1000569.4.peg.832) or (RefSeq.1000569.4.NZ_AFUG01000040.CDS.11127.12665.rev or (fig|1000569.4.peg.1208))

1333. 3 Phospho D glycerate NAD 2 oxidoreductase
   NAD + 3 Phosphoglycerate <-> NADH + H + 3 Phosphonooxypyruvate  (cytosol_0)
   Genes: ((fig|1000569.4.peg.1365) or (fig|1000569.4.peg.833) or (fig|1000569.4.peg.134)) or RefSeq.1000569.4.NZ_AFUG01000029.CDS.48113.49705.rev

1334. 3 phospho D glycerate 1 2 phosphomutase
   H + 1 3 Bisphospho D glycerate <-> DPG  (cytosol_0)
   Genes: fig|1000569.4.peg.449

1335. R03298
   ATP + DPG <-> ADP + Phosphate + H + cDPG  (cytosol_0)
   Genes: RefSeq_._1000569_._4_._NZ_AFUG01000011_._CDS_._1509_._2699_._rev

1336. ATP R glycerate 2 phosphotransferase
   ATP + Glycerate <-> ADP + H + 2 Phospho D glycerate  (cytosol_0)
   Genes: (fig|1000569.4.peg.586) or (fig|1000569.4.peg.947)

1337. sedoheptulose 7 phosphate D glyceraldehyde 3 phosphate glyceronetransferase
   Glyceraldehyde3 phosphate + Sedoheptulose7 phosphate <-> D fructose 6 phosphate + D Erythrose4 phosphate  (cytosol_0)
   Genes: RefSeq_._1000569_._4_._NZ_AFUG01000005_._CDS__SBML_DOT:SBML_DOT__1719_._rev

1338. ATP D fructose 6 phosphate 1 phosphotransferase
   ATP + D fructose 6 phosphate <-> ADP + H + D fructose 1 6 bisphosphate  (cytosol_0)
   Genes: (fig|1000569.4.peg.896) or RefSeq.1000569.4.NZ_AFUG01000032.CDS.25970.26932.fwd

1339. D Fructose 1 6 bisphosphate 1 phosphohydrolase
   H2O + D fructose 1 6 bisphosphate -> Phosphate + D fructose 6 phosphate  (cytosol_0)
   Genes: (fig|1000569.4.peg.830) or (fig|1000569.4.peg.782)

1340. D Fructose 6 phosphate D glyceraldehyde 3 phosphate glycolaldehyde transferase
   D fructose 6 phosphate + Glyceraldehyde3 phosphate <-> D Xylulose5 phosphate + D Erythrose4 phosphate  (cytosol_0)
   Genes: ((fig|1000569.4.peg.811) or RefSeq.1000569.4.NZ_AFUG01000029.CDS.21340.23334.rev) or (fig|1000569.4.peg.1179) or (fig|1000569.4.peg.1178)

1341. D Ribulose 5 phosphate 3 epimerase
   D Ribulose5 phosphate <-> D Xylulose5 phosphate  (cytosol_0)
   Genes: (fig|1000569.4.peg.1217) or RefSeq.1000569.4.NZ_AFUG01000040.CDS.33327.33980.rev

1342. Sedoheptulose 7 phosphate D glyceraldehyde 3 phosphate glycolaldehyde transferase
   Glyceraldehyde3 phosphate + Sedoheptulose7 phosphate <-> ribose 5 phosphate + D Xylulose5 phosphate  (cytosol_0)
   Genes: ((fig|1000569.4.peg.811) or RefSeq.1000569.4.NZ_AFUG01000029.CDS.21340.23334.rev) or (fig|1000569.4.peg.1179) or (fig|1000569.4.peg.1178)

1343. D ribose 5 phosphate aldose ketose isomerase
   ribose 5 phosphate <-> D Ribulose5 phosphate  (cytosol_0)
   Genes: fig|1000569.4.peg.672

1344. D ribulose 5 phosphate formate lyase L 3 4 dihydroxybutan 2 one 4 phosphate forming
   D Ribulose5 phosphate -> Formate + H + 3 4 dihydroxy 2 butanone4 phosphate  (cytosol_0)
   Genes: ((fig|1000569.4.peg.777) or (fig|1000569.4.peg.1090)) and ((fig|1000569.4.peg.777) or (fig|1000569.4.peg.1090))

1345. formamidopyrimidine nucleoside triphosphate amidohydrolase
   H2O + Formamidopyrimidine nucleoside triphosphate <-> Formate + H + 2 5 Diaminopyrimidine nucleoside triphosphate  (cytosol_0)
   Genes: (fig|1000569.4.peg.486) or (fig|1000569.4.peg.1433)

1346. R04488
   H2O + 4 Carboxy 2 hydroxymuconate semialdehyde <-> Formate + H + 4 Methylene 2 oxoglutarate  (cytosol_0)
   Genes: fig|1000569.4.peg.94

1347. propanoyl CoA formate C propanoyltransferase
   CoA + 2 Oxobutyrate <-> Formate + Propionyl CoA  (cytosol_0)
   Genes: (fig|1000569.4.peg.1446) or (fig|1000569.4.peg.1201)

1348. S lactate acetaldehyde lyase formate forming
   L Lactate <-> Formate + Acetaldehyde  (cytosol_0)
   Genes: (fig|1000569.4.peg.1426) or RefSeq.1000569.4.NZ_AFUG01000048.CDS.7463.8230.rev

1349. Acetyl CoA formate C acetyltransferase
   Acetyl CoA + Formate <-> CoA + Pyruvate  (cytosol_0)
   Genes: ((fig|1000569.4.peg.1446) or (fig|1000569.4.peg.1201)) or ((fig|1000569.4.peg.1445) or (fig|1000569.4.peg.1200))

1350. 3 mercaptopyruvate cyanide sulfurtransferase
   HCN + Mercaptopyruvate <-> Pyruvate + H + Thiocyanate  (cytosol_0)
   Genes: RefSeq.1000569.4.NZ_AFUG01000043.CDS.88691.89683.rev or (fig|1000569.4.peg.1383)

1351. 1 Deoxy D xylulose 5 phosphate pyruvate lyase carboxylating
   Pyruvate + H + Glyceraldehyde3 phosphate -> CO2 + 1 deoxy D xylulose5 phosphate  (cytosol_0)
   Genes: unknown gene

1352. 1 Deoxy D xylulose 5 phosphate isomeroreductase
   NADP + 2 C methyl D erythritol4 phosphate <-> NADPH + H + 1 deoxy D xylulose5 phosphate  (cytosol_0)
   Genes: (fig|1000569.4.peg.491) or RefSeq.1000569.4.NZ_AFUG01000011.CDS.28040.29203.rev

1353. thiazole phosphate synthesis
   ATP + L Tyrosine + L Cysteine + 1 deoxy D xylulose5 phosphate -> H2O + CO2 + PPi + AMP + L Alanine + 2 H + 4 Methyl 5 2 phosphoethyl thiazole + 4 Hydroxy benzylalcohol  (cytosol_0)
   Genes: unknown gene and RefSeq.1000569.4.NZ_AFUG01000044.CDS.2014.2784.rev and (fig|1000569.4.peg.336) and RefSeq.1000569.4.NZ_AFUG01000044.CDS.837.2000.rev and unknown genes

1354. methionyl aminopeptidase
   H2O + ala L Thr L <-> L Alanine + L Threonine  (cytosol_0)
   Genes: (fig|1000569.4.peg.533) or (fig|1000569.4.peg.1261) or (fig|1000569.4.peg.995)

1355. RXN0 6976c
   H2O + Ala Gln <-> L Alanine + L Glutamine  (cytosol_0)
   Genes: (fig|1000569.4.peg.533) or (fig|1000569.4.peg.1261) or (fig|1000569.4.peg.995)

1356. UDP N acetylmuramate L alanine ligase ADP forming
   ATP + L Alanine + UDP MurNAc -> ADP + Phosphate + H + UDP N acetylmuramoyl L alanine  (cytosol_0)
   Genes: (fig|1000569.4.peg.345) or RefSeq.1000569.4.NZ_AFUG01000043.CDS.1589.2263.fwd

1357. RXN0 6975c
   H2O + ala L asp L <-> L Alanine + L Aspartate  (cytosol_0)
   Genes: (fig|1000569.4.peg.533) or (fig|1000569.4.peg.1261) or (fig|1000569.4.peg.995)

1358. alanine racemase
   L Alanine <-> D Alanine  (cytosol_0)
   Genes: (fig|1000569.4.peg.408) or RefSeq.1000569.4.NZ_AFUG01000008.CDS.139336.140505.rev

1359. isoheptadecanoyl lipoteichoic acid synthesis n24 unlinked D alanine substituted
   24 ATP + 24 D Alanine + Isoheptadecanoyllipoteichoic acid n24 linked unsubstituted -> 24 PPi + 24 AMP + 48 H + Isoheptadecanoyllipoteichoic acid n24 linked D alanine substituted  (cytosol_0)
   Genes: unknown gene

1360. stearoyl lipoteichoic acid synthesis n24 unlinked D alanine substituted
   24 ATP + 24 D Alanine + Stearoyllipoteichoic acid n24 linked unsubstituted -> 24 PPi + 24 AMP + 48 H + Stearoyllipoteichoic acid n24 linked D alanine substituted  (cytosol_0)
   Genes: unknown gene

1361. anteisoheptadecanoyl lipoteichoic acid synthesis n24 unlinked D alanine substituted
   24 ATP + 24 D Alanine + Anteisoheptadecanoyllipoteichoic acid n24 linked unsubstituted -> 24 PPi + 24 AMP + 48 H + Anteisoheptadecanoyllipoteichoic acid n24 linked D alanine substituted  (cytosol_0)
   Genes: unknown gene

1362. D alanine D alanine ligase ADP forming
   ATP + 2 D Alanine -> ADP + Phosphate + H + Ala  (cytosol_0)
   Genes: unknown gene

1363. RXN0 6978c
   H2O + Ala His <-> L Alanine + L Histidine  (cytosol_0)
   Genes: (fig|1000569.4.peg.533) or (fig|1000569.4.peg.1261) or (fig|1000569.4.peg.995)

1364. methionyl aminopeptidase
   H2O + H + met L ala L <-> L Alanine + L Methionine  (cytosol_0)
   Genes: (fig|1000569.4.peg.533) or (fig|1000569.4.peg.1261) or (fig|1000569.4.peg.995)

1365. ATP L aspartate 4 phosphotransferase
   ATP + L Aspartate <-> ADP + 4 Phospho L aspartate  (cytosol_0)
   Genes: fig|1000569.4.peg.1207

1366. L Aspartate 4 semialdehyde NADP oxidoreductase phosphorylating
   NADPH + H + 4 Phospho L aspartate -> NADP + Phosphate + L Aspartate4 semialdehyde  (cytosol_0)
   Genes: (RefSeq.1000569.4.NZ_AFUG01000035.CDS.8572.9606.rev or (fig|1000569.4.peg.981)) or (RefSeq.1000569.4.NZ_AFUG01000035.CDS.8572.9606.rev or (fig|1000569.4.peg.981))

1367. L Homoserine NAD oxidoreductase
   NAD + L Homoserine <-> NADH + H + L Aspartate4 semialdehyde  (cytosol_0)
   Genes: (RefSeq.1000569.4.NZ_AFUG01000036.CDS.12341.13627.rev or (fig|1000569.4.peg.1099)) or (RefSeq.1000569.4.NZ_AFUG01000036.CDS.12341.13627.rev or (fig|1000569.4.peg.1099))

1368. L homoserine NADP oxidoreductase
   NADP + L Homoserine <-> NADPH + H + L Aspartate4 semialdehyde  (cytosol_0)
   Genes: (RefSeq.1000569.4.NZ_AFUG01000036.CDS.12341.13627.rev or (fig|1000569.4.peg.1099)) or (RefSeq.1000569.4.NZ_AFUG01000036.CDS.12341.13627.rev or (fig|1000569.4.peg.1099))

1369. 1 5 Phosphoribosyl 5 amino 4 carboxyimidazole L aspartate ligase ADP forming
   ATP + L Aspartate + 5 Phosphoribosyl 4 carboxy 5 aminoimidazole -> ADP + Phosphate + H + SAICAR  (cytosol_0)
   Genes: (fig|1000569.4.peg.1231) or (RefSeq.1000569.4.NZ_AFUG01000038.CDS.38851.39918.fwd or (fig|1000569.4.peg.1184))

1370. L arogenate 2 oxoglutarate aminotransferase
   Oxaloacetate + Pretyrosine <-> L Aspartate + Prephenate  (cytosol_0)
   Genes: (fig|1000569.4.peg.1429) or (fig|1000569.4.peg.421) or (fig|1000569.4.peg.1403)

1371. carbamoyl phosphate L aspartate carbamoyltransferase
   L Aspartate + Carbamoylphosphate -> Phosphate + H + N Carbamoyl L aspartate  (cytosol_0)
   Genes: (fig|1000569.4.peg.12) or RefSeq.1000569.4.NZ_AFUG01000002.CDS.2446.3387.fwd

1372. S dihydroorotate amidohydrolase
   H2O + S Dihydroorotate <-> H + N Carbamoyl L aspartate  (cytosol_0)
   Genes: RefSeq.1000569.4.NZ_AFUG01000002.CDS.3371.4660.fwd or (fig|1000569.4.peg.13)

1373. L aspartate 1 carboxy lyase beta alanine forming
   L Aspartate + H -> CO2 + beta Alanine  (cytosol_0)
   Genes: ((fig|1000569.4.peg.1350) or RefSeq.1000569.4.NZ_AFUG01000043.CDS.56131.56514.fwd) or (fig|1000569.4.peg.588)

1374. 3 aminopropanal NAD oxidoreductase
   NADH + 2 H + beta Alanine <-> H2O + NAD + 3 Aminopropanal  (cytosol_0)
   Genes: fig|1000569.4.peg.30

1375. Pantoate beta alanine ligase AMP forming
   ATP + beta Alanine + Pantoate -> PPi + AMP + 2 H + PAN  (cytosol_0)
   Genes: (fig|1000569.4.peg.1349) or RefSeq.1000569.4.NZ_AFUG01000043.CDS.55279.56127.fwd

1376. ATP pantothenate 4 phosphotransferase
   ATP + PAN <-> ADP + H + 4 phosphopantothenate  (cytosol_0)
   Genes: fig|1000569.4.peg.1013

1377. 4 Phosphopantothenate L cysteine ligase
   CTP + L Cysteine + 4 phosphopantothenate -> PPi + CMP + 2 H + R 4 Phosphopantothenoyl L cysteine  (cytosol_0)
   Genes: (fig|1000569.4.peg.877) or (fig|1000569.4.peg.876)

1378. N R 4 Phosphopantothenoyl L cysteine carboxy lyase
   H + R 4 Phosphopantothenoyl L cysteine -> CO2 + Phosphopantetheine  (cytosol_0)
   Genes: ((fig|1000569.4.peg.877) or (fig|1000569.4.peg.876)) and ((fig|1000569.4.peg.877) or (fig|1000569.4.peg.876))

1379. ATP pantetheine 4 phosphate adenylyltransferase
   ATP + Phosphopantetheine <-> PPi + Dephospho CoA  (cytosol_0)
   Genes: fig|1000569.4.peg.1106

1380. ATP dephospho CoA 3 phosphotransferase
   ATP + Dephospho CoA -> ADP + CoA + H  (cytosol_0)
   Genes: RefSeq.1000569.4.NZ_AFUG01000004.CDS.27924.28526.rev or (fig|1000569.4.peg.61)

1381. 4 Phosphopantothenate L cysteine ligase
   ATP + L Cysteine + 4 phosphopantothenate -> PPi + AMP + 2 H + R 4 Phosphopantothenoyl L cysteine  (cytosol_0)
   Genes: (fig|1000569.4.peg.877) or (fig|1000569.4.peg.876)

1382. L Alanine 3 oxopropanoate aminotransferase
   Pyruvate + beta Alanine -> L Alanine + 3 Oxopropanoate  (cytosol_0)
   Genes: unknown gene

1383. 3 oxopropanoate NADP oxidoreductase CoA malonylating
   NADP + CoA + 3 Oxopropanoate <-> NADPH + H + Malonyl CoA  (cytosol_0)
   Genes: RefSeq.1000569.4.NZ_AFUG01000035.CDS.8572.9606.rev or (fig|1000569.4.peg.981)

1384. Acetyl CoA carbon dioxide ligase ADP forming
   ATP + Acetyl CoA + H2CO3 <-> ADP + Phosphate + H + Malonyl CoA  (cytosol_0)
   Genes: fig|1000569.4.peg.554

1385. b ketoacyl synthetase n C16 1
   13 NADPH + Acetyl CoA + 19 H + 7 Malonyl CoA -> 6 H2O + 13 NADP + 8 CoA + 7 CO2 + hexadecenoate  (cytosol_0)
   Genes: unknown gene

1386. fatty acid CoA ligase hexadecenoate peroxisomal
   ATP + CoA + hexadecenoate -> PPi + AMP + Hexadecenoyl CoA  (cytosol_0)
   Genes: fig|1000569.4.peg.848

1387. Fatty acid oxidation n C16 1
   7 H2O + ATP + 7 NAD + 8 CoA + 6 FAD + hexadecenoate -> 7 NADH + PPi + AMP + 8 Acetyl CoA + 2 H + 6 FADH2  (cytosol_0)
   Genes: unknown gene

1388. Acetyl CoA carbon dioxide ligase ADP forming
   Acetyl CoA + Carboxybiotin carboxyl carrier protein -> Malonyl CoA + Holo carboxylase  (cytosol_0)
   Genes: (fig|1000569.4.peg.552) and (fig|1000569.4.peg.552)

1389. biotin carboxyl carrier protein carbon dioxide ligase ADP forming
   ATP + H2CO3 + Holo carboxylase <-> ADP + Phosphate + H + Carboxybiotin carboxyl carrier protein  (cytosol_0)
   Genes: unknown genes and (fig|1000569.4.peg.1014) and unknown gene

1390. Acetyl CoA cortisol O acetyltransferase
   Acetyl CoA + Cortisol <-> CoA + Cortell  (cytosol_0)
   Genes: RefSeq_._1000569_._4_._NZ_AFUG01000049_._CDS_._71705_._72403_._fwd

1391. butanoyl CoA acetyl CoA C butanoyltransferase
   Acetyl CoA + Butyryl CoA <-> CoA + 3 Oxohexanoyl CoA  (cytosol_0)
   Genes: fig|1000569.4.peg.707

1392. acetyl CoA 4 hydroxybutanoate CoA transferase
   Acetyl CoA + 4 Hydroxybutanoate <-> Acetate + 4 Hydroxybutyryl CoA  (cytosol_0)
   Genes: fig|1000569.4.peg.840

1393. UDP 3 O 3R 3 hydroxymyristoyl N acetylglucosamine amidohydrolase
   H2O + UDP 3 O beta hydroxymyristoyl N acetylglucosamine <-> Acetate + UDP 3 O beta hydroxymyristoyl D glucosamine  (cytosol_0)
   Genes: RefSeq.1000569.4.NZ_AFUG01000036.CDS.43341.44174.rev or (fig|1000569.4.peg.1134)

1394. R05138
   Acetate + H + Oxopent 4 enoate <-> H2O + 2 Hydroxy 6 oxo hept 2 4 dienoate  (cytosol_0)
   Genes: fig|1000569.4.peg.94

1395. O3 acetyl L serine pyrazole 1 2 amino 2 carboxyethyltransferase
   Pyrazole + O Acetyl L serine <-> Acetate + H + beta Pyrazol 1 ylalanine  (cytosol_0)
   Genes: RefSeq_._1000569_._4_._NZ_AFUG01000036_._CDS_._34067_._34912_._rev

1396. O Acetyl L serine acetate lyase adding N6 substituted adenine
   Zeatin + O Acetyl L serine <-> Acetate + H + Lupinate  (cytosol_0)
   Genes: RefSeq_._1000569_._4_._NZ_AFUG01000049_._CDS_._40382_._41401_._rev

1397. 3R 3 hydroxymyristoyl acyl carrier protein UDP 3 O 3R 3 hydroxymyristoyl alpha D glucosamine N acetyltransferase
   UDP 3 O beta hydroxymyristoyl D glucosamine + HMA -> UDP 2 3 bis3 hydroxytetradecanoylglucosamine + ACP  (cytosol_0)
   Genes: (fig|1000569.4.peg.813) or RefSeq.1000569.4.NZ_AFUG01000029.CDS.24400.25407.rev

1398. UDP 2 3 bis3 hydroxytetradecanoylglucosamine 2 3 bis 3 hydroxytetradecanoyl alpha D glucosaminyl 1 phosphate 2 3 bis3 hydroxytetradecanoyl glucosaminyltransferase
   UDP 2 3 bis3 hydroxytetradecanoylglucosamine + Lipid X <-> UDP + Lipid A disaccharide  (cytosol_0)
   Genes: (fig|1000569.4.peg.1130) or RefSeq.1000569.4.NZ_AFUG01000036.CDS.39840.40973.rev

1399. ATP 2 3 2 3 tetrakis3 hydroxytetradecanoyl D glucosaminyl beta D 1 6 glucosaminyl alpha phosphate 4 O phosphotransferase
   ATP + Lipid A disaccharide <-> ADP + H + Lipid IVA  (cytosol_0)
   Genes: RefSeq.1000569.4.NZ_AFUG01000036.CDS.35656.36783.rev or (fig|1000569.4.peg.1127)

1400. 4 hydroxybutanoyl CoA hydro lyase
   4 Hydroxybutyryl CoA <-> H2O + 3 Butenoyl CoA  (cytosol_0)
   Genes: fig|1000569.4.peg.841

1401. Vinylacetyl CoA delta3 delta2 isomerase
   3 Butenoyl CoA <-> Crotonyl CoA  (cytosol_0)
   Genes: fig|1000569.4.peg.841

1402. 3R 3 Hydroxybutanoyl CoA hydro lyase
   R 3 Hydroxybutanoyl CoA <-> H2O + Crotonyl CoA  (cytosol_0)
   Genes: RefSeq.1000569.4.NZ_AFUG01000040.CDS.41958.42743.rev or (fig|1000569.4.peg.1226)

1403. Butanoyl CoA acceptor 2 3 oxidoreductase
   NADH + H + Crotonyl CoA -> NAD + Butyryl CoA  (cytosol_0)
   Genes: RefSeq.1000569.4.NZ_AFUG01000005.CDS.9174.10319.fwd or RefSeq.1000569.4.NZ_AFUG01000004.CDS.10518.11657.rev or (fig|1000569.4.peg.44) or (fig|1000569.4.peg.330) or (fig|1000569.4.peg.113)

1404. Acetyl CoA D glucosamine 1 phosphate N acetyltransferase
   Acetyl CoA + D Glucosamine1 phosphate -> CoA + H + N Acetyl D glucosamine1 phosphate  (cytosol_0)
   Genes: (fig|1000569.4.peg.1390) and (fig|1000569.4.peg.1390)

1405. N Acetyl D glucosamine 1 phosphate 1 6 phosphomutase
   N Acetyl D glucosamine 6 phosphate <-> N Acetyl D glucosamine1 phosphate  (cytosol_0)
   Genes: RefSeq.1000569.4.NZ_AFUG01000042.CDS.3597.4778.rev or (fig|1000569.4.peg.1235)

1406. UTP N acetyl alpha D glucosamine 1 phosphate uridylyltransferase
   UTP + N Acetyl D glucosamine1 phosphate <-> PPi + UDP N acetylglucosamine  (cytosol_0)
   Genes: (fig|1000569.4.peg.1390) and (fig|1000569.4.peg.1390)

1407. UDP N acetyl D glucosamine 2 epimerase
   H2O + UDP N acetylglucosamine -> UDP + N Acetyl D mannosamine  (cytosol_0)
   Genes: (fig|1000569.4.peg.640) or RefSeq.1000569.4.NZ_AFUG01000020.CDS.15447.16601.fwd

1408. UDP N acetyl D glucosamine 4 epimerase
   UDP N acetylglucosamine <-> UDP N acetyl D galactosamine  (cytosol_0)
   Genes: fig|1000569.4.peg.1101

1409. TECA4S
   H2O + 30 UDP glucose + 30 UDP N acetyl D galactosamine -> 30 UDP + 30 H + 30 UMP + tcam  (cytosol_0)
   Genes: unknown gene

1410. UDP N acetyl D glucosamine beta D glucuronosyl 1 3 beta D galactosyl 1 3 beta D galactosyl 1 4 beta D xylosyl proteoglycan
   UDP N acetylglucosamine + beta D Glucuronyl 1 3 D galactosylproteoglycan <-> UDP + alpha N Acetyl D glucosaminyl 1 4 beta D glucuronosyl 1 3 beta D galactosyl 1 3 beta D galactosyl 1 4 beta D xylosylproteoglycan  (cytosol_0)
   Genes: RefSeq_._1000569_._4_._NZ_AFUG01000008_._CDS_._69974_._71092_._rev

1411. UDP N acetyl D glucosamine 2 epimerase
   UDP N acetylglucosamine <-> UDP N acetyl D mannosamine  (cytosol_0)
   Genes: (fig|1000569.4.peg.640) or RefSeq.1000569.4.NZ_AFUG01000020.CDS.15447.16601.fwd

1412. 3 Hydroxytetradecanoly acyl carrier protein UDP N acetyl glucosamine 3 O 3 hydroxytetradecanoyltransferase
   UDP N acetylglucosamine + H + HMA -> UDP 3 O beta hydroxymyristoyl N acetylglucosamine + ACP  (cytosol_0)
   Genes: fig|1000569.4.peg.1132

1413. isoheptadecanoyl lipoteichoic acid synthesis n24 linked N acetylglucosamine substituted
   24 UDP N acetylglucosamine + Isoheptadecanoyllipoteichoic acid n24 linked unsubstituted -> 24 UDP + Isoheptadecanoyllipoteichoic acid n24 linked N acetyl D glucosamine  (cytosol_0)
   Genes: unknown gene

1414. anteisoheptadecanoyl lipoteichoic acid synthesis n24 linked N acetylglucosamine substituted
   24 UDP N acetylglucosamine + Anteisoheptadecanoyllipoteichoic acid n24 linked unsubstituted -> 24 UDP + Anteisoheptadecanoyllipoteichoic acid n24 linked N acetyl D glucosamine  (cytosol_0)
   Genes: unknown gene

1415. stearoyl lipoteichoic acid synthesis n24 linked N acetylglucosamine substituted
   24 UDP N acetylglucosamine + Stearoyllipoteichoic acid n24 linked unsubstituted -> 24 UDP + Stearoyllipoteichoic acid n24 linked N acetyl D glucosamine  (cytosol_0)
   Genes: unknown gene

1416. acetyl CoA oxaloacetate C acetyltransferase thioester hydrolysing
   H2O + Acetyl CoA + Oxaloacetate -> CoA + H + Citrate  (cytosol_0)
   Genes: fig|1000569.4.peg.1326

1417. acetyl CoA deacetylcephalosporin C O acetyltransferase
   CoA + Cephalosporin C <-> Acetyl CoA + Deacetylcephalosporin C  (cytosol_0)
   Genes: RefSeq_._1000569_._4_._NZ_AFUG01000035_._CDS_._102015_._103265_._rev

1418. L Citrulline L aspartate ligase AMP forming
   ATP + L Aspartate + Citrulline <-> PPi + AMP + 2 H + L Argininosuccinate  (cytosol_0)
   Genes: (fig|1000569.4.peg.1136) or RefSeq.1000569.4.NZ_AFUG01000036.CDS.45757.46983.rev

1419. L Asparagine amidohydrolase
   H2O + L Asparagine <-> NH3 + L Aspartate  (cytosol_0)
   Genes: fig|1000569.4.peg.431

1420. 5 phosphoribosylamine diphosphate phospho alpha D ribosyltransferase glutamate amidating
   H2O + L Glutamine + PRPP -> PPi + L Glutamate + H + 5 Phosphoribosylamine  (cytosol_0)
   Genes: (fig|1000569.4.peg.1183) or RefSeq.1000569.4.NZ_AFUG01000038.CDS.37446.38864.fwd

1421. glutathione gamma glutamylaminopeptidase
   L Glutamate + Cys Gly -> H2O + GSH  (cytosol_0)
   Genes: unknown gene

1422. Glutathione 15 HPETE oxidoreductase
   2 GSH + 15S HPETE <-> H2O + Oxidized glutathione + 15S HETE  (cytosol_0)
   Genes: fig|1000569.4.peg.1484

1423. Thiosulfate thiol sulfurtransferase
   2 GSH + H2S2O3 <-> H + Sulfite + Oxidized glutathione + H2S  (cytosol_0)
   Genes: fig|1000569.4.peg.336

1424. Glutathione 5 HPETE oxidoreductase
   2 GSH + 5S HPETE <-> H2O + Oxidized glutathione + 5 HETE  (cytosol_0)
   Genes: fig|1000569.4.peg.1484

1425. O3 acetyl L serine hydrogen sulfide 2 amino 2 carboxyethyltransferase
   H2S + O Acetyl L serine -> Acetate + L Cysteine  (cytosol_0)
   Genes: fig|1000569.4.peg.1496

1426. L cysteinylglycine dipeptidase
   H2O + Cys Gly <-> Glycine + L Cysteine  (cytosol_0)
   Genes: (fig|1000569.4.peg.533) or (fig|1000569.4.peg.1261) or (fig|1000569.4.peg.995)

1427. Gly Leu aminopeptidase
   H2O + Gly Leu <-> Glycine + L Leucine  (cytosol_0)
   Genes: (fig|1000569.4.peg.533) or (fig|1000569.4.peg.1261) or (fig|1000569.4.peg.995)

1428. 5 Phospho D ribosylamine glycine ligase ADP forming
   ATP + Glycine + 5 Phosphoribosylamine -> ADP + Phosphate + H + GAR  (cytosol_0)
   Genes: (fig|1000569.4.peg.1187) or RefSeq.1000569.4.NZ_AFUG01000038.CDS.41136.42419.fwd

1429. Glycochenodeoxycholate amidohydrolase
   H2O + Glycochenodeoxycholate <-> Glycine + Chenodiol  (cytosol_0)
   Genes: (fig|1000569.4.peg.1203) or RefSeq.1000569.4.NZ_AFUG01000040.CDS.6311.7420.rev or RefSeq.1000569.4.NZ_AFUG01000018.CDS.30264.30902.fwd or RefSeq.1000569.4.NZ_AFUG01000035.CDS.29685.30224.rev

1430. Glycodeoxycholate amidohydrolase
   H2O + Glycodeoxycholate <-> Glycine + Deoxycholate  (cytosol_0)
   Genes: (fig|1000569.4.peg.1203) or RefSeq.1000569.4.NZ_AFUG01000040.CDS.6311.7420.rev or RefSeq.1000569.4.NZ_AFUG01000018.CDS.30264.30902.fwd or RefSeq.1000569.4.NZ_AFUG01000035.CDS.29685.30224.rev

1431. methionyl aminopeptidase
   H2O + gly asn L <-> Glycine + L Asparagine  (cytosol_0)
   Genes: (fig|1000569.4.peg.533) or (fig|1000569.4.peg.1261) or (fig|1000569.4.peg.995)

1432. L Asparagine hydroxylamine gamma aspartyltransferase
   H + L Asparagine + Hydroxylamine <-> NH3 + L Aspartylhydroxamate  (cytosol_0)
   Genes: RefSeq_._1000569_._4_._NZ_AFUG01000043_._CDS_._32780_._34126_._fwd

1433. Taurodeoxycholate amidohydrolase
   H2O + Taurodeoxycholate <-> Taurine + Deoxycholate  (cytosol_0)
   Genes: (fig|1000569.4.peg.1203) or RefSeq.1000569.4.NZ_AFUG01000040.CDS.6311.7420.rev or RefSeq.1000569.4.NZ_AFUG01000018.CDS.30264.30902.fwd or RefSeq.1000569.4.NZ_AFUG01000035.CDS.29685.30224.rev

1434. chenodeoxycholoyltaurine amidohydrolase
   H2O + Taurochenodeoxycholate <-> Taurine + Chenodiol  (cytosol_0)
   Genes: (fig|1000569.4.peg.1203) or RefSeq.1000569.4.NZ_AFUG01000040.CDS.6311.7420.rev or RefSeq.1000569.4.NZ_AFUG01000018.CDS.30264.30902.fwd or RefSeq.1000569.4.NZ_AFUG01000035.CDS.29685.30224.rev

1435. 3 Sulfo L alanine carboxy lyase taurine forming
   H + L Cysteate <-> CO2 + Taurine  (cytosol_0)
   Genes: fig|1000569.4.peg.588

1436. Taurocholate amidohydrolase
   H2O + Taurocholate <-> Taurine + Cholate  (cytosol_0)
   Genes: (fig|1000569.4.peg.1203) or RefSeq.1000569.4.NZ_AFUG01000040.CDS.6311.7420.rev or RefSeq.1000569.4.NZ_AFUG01000018.CDS.30264.30902.fwd or RefSeq.1000569.4.NZ_AFUG01000035.CDS.29685.30224.rev

1437. L leucine NAD oxidoreductase deaminating
   H2O + NAD + L Leucine -> NADH + NH3 + H + 4MOP  (cytosol_0)
   Genes: unknown gene

1438. O4 succinyl L homoserine hydrogen sulfide S 3 amino 3 carboxypropyltransferase
   H2S + O Succinyl L homoserine -> Succinate + Homocysteine  (cytosol_0)
   Genes: fig|1000569.4.peg.666

1439. S Adenosyl L homocysteine hydrolase
   H2O + S Adenosyl homocysteine <-> Homocysteine + Adenosine  (cytosol_0)
   Genes: (fig|1000569.4.peg.950) or RefSeq.1000569.4.NZ_AFUG01000032.CDS.78032.79273.rev

1440. L homocysteine hydrogen sulfide lyase deaminating 2 oxobutanoate forming
   H2O + Homocysteine -> NH3 + H + 2 Oxobutyrate + H2S  (cytosol_0)
   Genes: unknown gene

1441. 2 Hydroxybutyrate NAD oxidoreductase
   NAD + 2 Hydroxybutyrate <-> NADH + H + 2 Oxobutyrate  (cytosol_0)
   Genes: (fig|1000569.4.peg.1298) or (fig|1000569.4.peg.1166) or (fig|1000569.4.peg.757)

1442. O acetyl L homoserine hydrogen sulfide S 3 amino 3 carboxypropyltransferase
   H2S + O Acetyl L homoserine -> Acetate + Homocysteine  (cytosol_0)
   Genes: fig|1000569.4.peg.666

1443. ATP adenosine 5 phosphotransferase
   ATP + Adenosine <-> ADP + AMP + H  (cytosol_0)
   Genes: RefSeq.1000569.4.NZ_AFUG01000004.CDS.27924.28526.rev or (fig|1000569.4.peg.61)

1444. Adenosine aminohydrolase
   H2O + H + Adenosine -> NH3 + Inosine  (cytosol_0)
   Genes: RefSeq.1000569.4.NZ_AFUG01000048.CDS.18369.19391.rev or (fig|1000569.4.peg.1435)

1445. glutathione hydrogen peroxide oxidoreductase
   H2O2 + 2 GSH -> 2 H2O + Oxidized glutathione  (cytosol_0)
   Genes: (fig|1000569.4.peg.1484) or (fig|1000569.4.peg.1484)

1446. S Lactoylglutathione methylglyoxal lyase isomerizing
   R S Lactoylglutathione <-> GSH + 2 Oxopropanal  (cytosol_0)
   Genes: fig|1000569.4.peg.415

1447. UTP L glutamine amido ligase ADP forming
   H2O + ATP + L Glutamine + UTP -> ADP + Phosphate + L Glutamate + CTP + 2 H  (cytosol_0)
   Genes: (RefSeq.1000569.4.NZ_AFUG01000035.CDS.89426.91042.rev or (fig|1000569.4.peg.1067)) or ((fig|1000569.4.peg.1136) or RefSeq.1000569.4.NZ_AFUG01000036.CDS.45757.46983.rev)

1448. isohexadecanoyl phosphatidate cytidylyltransferase
   CTP + 1 2 diisohexadecanoyl sn glycerol 3 phosphate <-> PPi + H + CDP 1 2 diisohexadecanoylglycerol  (cytosol_0)
   Genes: (fig|1000569.4.peg.492) or RefSeq.1000569.4.NZ_AFUG01000011.CDS.29219.30046.rev

1449. isohexadecanoyl CDPdiacylglycerol serine O phosphatidyltransferase
   L Serine + CDP 1 2 diisohexadecanoylglycerol -> CMP + 2 H + Diisohexadecanoylphosphatidylserine  (cytosol_0)
   Genes: fig|1000569.4.peg.1145

1450. isohexadecanoyl phosphatidylserine decarboxylase
   2 H + Diisohexadecanoylphosphatidylserine <-> CO2 + Diisohexadecanoylphosphatidylethanolamine  (cytosol_0)
   Genes: RefSeq.1000569.4.NZ_AFUG01000036.CDS.59081.59719.rev or (fig|1000569.4.peg.1146)

1451. 2 Deoxyuridine 5 triphosphate oxydized thioredoxin 2 oxidoreductase
   CTP + trdrd -> H2O + dCTP + trdox  (cytosol_0)
   Genes: fig|1000569.4.peg.413

1452. dCTP aminohydrolase
   H2O + H + dCTP -> NH3 + dUTP  (cytosol_0)
   Genes: fig|1000569.4.peg.907

1453. dUTP nucleotidohydrolase
   H2O + dUTP -> PPi + 2 H + dUMP  (cytosol_0)
   Genes: (fig|1000569.4.peg.1237) or (fig|1000569.4.peg.1044)

1454. ATP dUMP phosphotransferase
   ATP + H + dUMP <-> ADP + dUDP  (cytosol_0)
   Genes: ((fig|1000569.4.peg.874) or RefSeq.1000569.4.NZ_AFUG01000032.CDS.4097.4708.fwd) or RefSeq.1000569.4.NZ_AFUG01000018.CDS.11470.12153.fwd

1455. 2 Deoxyuridine 5 monophosphate phosphohydrolase
   H2O + dUMP -> Phosphate + Deoxyuridine  (cytosol_0)
   Genes: fig|1000569.4.peg.1143

1456. deoxyuridine orthophosphate 2 deoxy D ribosyltransferase
   Phosphate + Deoxyuridine <-> Uracil + deoxyribose 1 phosphate  (cytosol_0)
   Genes: (RefSeq.1000569.4.NZ_AFUG01000017.CDS.13901.14608.rev or (fig|1000569.4.peg.570)) or (RefSeq.1000569.4.NZ_AFUG01000042.CDS.2274.3587.rev or (fig|1000569.4.peg.1234))

1457. uracil hydro lyase adding D ribose 5 phosphatepseudouridine 5 phosphate forming
   Uracil + ribose 5 phosphate -> H2O + Pseudouridine 5 phosphate  (cytosol_0)
   Genes: ((RefSeq.1000569.4.NZ_AFUG01000035.CDS.62881.63681.rev or (fig|1000569.4.peg.1039)) and (RefSeq.1000569.4.NZ_AFUG01000004.CDS.19599.20477.rev or (fig|1000569.4.peg.51))) or unknown genes and (fig|1000569.4.peg.996) and ((fig|1000569.4.peg.10) or (fig|1000569.4.peg.627)) and unknown gene and (fig|1000569.4.peg.1114))

1458. UMP diphosphate phospho alpha D ribosyltransferase
   Uracil + PRPP -> PPi + H + UMP  (cytosol_0)
   Genes: (RefSeq.1000569.4.NZ_AFUG01000021.CDS.27402.28043.fwd or (fig|1000569.4.peg.673) or (fig|1000569.4.peg.11)) and (fig|1000569.4.peg.11)

1459. Uridine phosphate alpha D ribosyltransferase
   Phosphate + Uridine <-> Uracil + Ribose 1 phosphate  (cytosol_0)
   Genes: RefSeq.1000569.4.NZ_AFUG01000042.CDS.2274.3587.rev or (fig|1000569.4.peg.1234)

1460. N Ribosylnicotinamide orthophosphate ribosyltransferase
   Phosphate + N Ribosylnicotinamide <-> H + Nicotinamide + Ribose 1 phosphate  (cytosol_0)
   Genes: RefSeq.1000569.4.NZ_AFUG01000017.CDS.13901.14608.rev or (fig|1000569.4.peg.570)

1461. Cytidine orthophosphate alpha D ribosyltransferase
   Phosphate + Cytidine <-> Cytosine + Ribose 1 phosphate  (cytosol_0)
   Genes: RefSeq.1000569.4.NZ_AFUG01000042.CDS.2274.3587.rev or (fig|1000569.4.peg.1234)

1462. Cytosine aminohydrolase
   H2O + H + Cytosine -> NH3 + Uracil  (cytosol_0)
   Genes: RefSeq_._1000569_._4_._NZ_AFUG01000032_._CDS_._35137_._35664_._fwd

1463. D Ribose 1 5 phosphomutase
   Ribose 1 phosphate <-> ribose 5 phosphate  (cytosol_0)
   Genes: RefSeq.1000569.4.NZ_AFUG01000042.CDS.3597.4778.rev or (fig|1000569.4.peg.1235)

1464. ATP D ribose 5 phosphate diphosphotransferase
   ATP + ribose 5 phosphate <-> AMP + H + PRPP  (cytosol_0)
   Genes: (fig|1000569.4.peg.1391) or RefSeq.1000569.4.NZ_AFUG01000042.CDS.22600.24813.rev

1465. Orotidine 5 phosphate diphosphate phospho alpha D ribosyl transferase
   PRPP + Orotate -> PPi + H + Orotidylic acid  (cytosol_0)
   Genes: (RefSeq.1000569.4.NZ_AFUG01000029.CDS.52087.52674.rev or (fig|1000569.4.peg.836)) or ((fig|1000569.4.peg.1183) or RefSeq.1000569.4.NZ_AFUG01000038.CDS.37446.38864.fwd)

1466. orotidine 5 phosphate carboxy lyase UMP forming
   H + Orotidylic acid -> CO2 + UMP  (cytosol_0)
   Genes: (fig|1000569.4.peg.837) or RefSeq.1000569.4.NZ_AFUG01000029.CDS.52681.53394.rev

1467. AMP diphosphate phospho D ribosyltransferase
   PRPP + Adenine -> PPi + AMP + H  (cytosol_0)
   Genes: fig|1000569.4.peg.1436

1468. Nicotinate nucleotide pyrophosphate phosphoribosyltransferase carboxylating
   H + PRPP + Quinolinate -> CO2 + PPi + Nicotinate ribonucleotide  (cytosol_0)
   Genes: (fig|1000569.4.peg.1369) or RefSeq.1000569.4.NZ_AFUG01000043.CDS.72357.72944.rev